filtered-Reactions.tbl (DriesClose/Validation-PaRMMoSaHN): tunicamycin biosynthesis
Organism: an organism or community that the file does not name
15 reactions and 2 genes.

1. Adenosine 5'-monophosphate phosphohydrolase, EC 3.1.3.5
   H2O + AMP -> Phosphate + Adenosine  (cytosol)
   Genes: MAHDIM_06510 or MAHDIM_08245
   KEGG R00183; MetaNetX MNXR102037

2. Cytidine-5'-monophosphate phosphohydrolase, EC 3.1.3.5
   H2O + CMP -> Phosphate + Cytidine  (cytosol)
   Genes: MAHDIM_06510 or MAHDIM_08245
   KEGG R00511; MetaNetX MNXR102034

3. Uridine 5'-monophosphate phosphohydrolase, EC 3.1.3.5
   H2O + UMP -> Phosphate + Uridine  (cytosol)
   Genes: MAHDIM_06510 or MAHDIM_08245
   KEGG R00963; MetaNetX MNXR102032

4. Inosine 5'-monophosphate phosphohydrolase, EC 3.1.3.5
   H2O + IMP -> Phosphate + Inosine  (cytosol)
   Genes: MAHDIM_06510 or MAHDIM_08245
   KEGG R01126; MetaNetX MNXR102030

5. Guanosine 5'-monophosphate phosphohydrolase, EC 3.1.3.5
   H2O + GMP -> Phosphate + Guanosine  (cytosol)
   Genes: MAHDIM_06510 or MAHDIM_08245
   KEGG R01227; MetaNetX MNXR100381

6. Thymidylate 5'-phosphohydrolase, EC 3.1.3.5
   H2O + dTMP -> Phosphate + Thymidine  (cytosol)
   Genes: MAHDIM_06510 or MAHDIM_08245
   KEGG R01569; MetaNetX MNXR102035

7. 2'-Deoxycytidine 5'-monophosphate phosphohydrolase, EC 3.1.3.5
   H2O + dCMP -> Phosphate + Deoxycytidine  (cytosol)
   Genes: MAHDIM_06510 or MAHDIM_08245
   KEGG R01664; MetaNetX MNXR102033

8. 2'-Deoxyguanosine 5'-monophosphate phosphohydrolase, EC 3.1.3.5
   H2O + dGMP -> Phosphate + Deoxyguanosine  (cytosol)
   Genes: MAHDIM_06510 or MAHDIM_08245
   KEGG R01968; MetaNetX MNXR102038

9. 2'-Deoxyadenosine 5'-monophosphate phosphohydrolase, EC 3.1.3.5
   H2O + dAMP -> Phosphate + Deoxyadenosine  (cytosol)
   Genes: MAHDIM_06510 or MAHDIM_08245
   KEGG R02088; MetaNetX MNXR102036

10. 2'-Deoxyuridine 5'-monophosphate phosphohydrolase, EC 3.1.3.5
   H2O + dUMP -> Phosphate + Deoxyuridine  (cytosol)
   Genes: MAHDIM_06510 or MAHDIM_08245
   KEGG R02102; MetaNetX MNXR102028

11. Nicotinamide ribonucleotide phosphohydrolase, EC 3.1.3.5
   H2O + Nicotinamide ribonucleotide -> Phosphate + N-Ribosylnicotinamide  (cytosol)
   Genes: MAHDIM_06510 or MAHDIM_08245
   KEGG R02323; MetaNetX MNXR101970

12. Xanthosine 5'-phosphate phosphohydrolase, EC 3.1.3.5
   H2O + XMP -> Phosphate + Xanthosine  (cytosol)
   Genes: MAHDIM_06510 or MAHDIM_08245
   KEGG R02719; MetaNetX MNXR102029

13. Nicotinate D-ribonucleotide phosphohydrolase, EC 3.1.3.5
   H2O + Nicotinate ribonucleotide -> Phosphate + Nicotinate D-ribonucleoside  (cytosol)
   Genes: MAHDIM_06510 or MAHDIM_08245
   KEGG R03346; MetaNetX MNXR102027

14. 5'-ribonucleotide phosphohydrolase, EC 3.1.3.5
   H2O + 5'-Ribonucleotide -> Phosphate + H+ + Ribonucleoside  (cytosol)
   Genes: MAHDIM_06510 or MAHDIM_08245
   KEGG R07297; MetaNetX MNXR110972

15. 5'-nucleotidase (dIMP), EC 3.1.3.5
   H2O + dIMP -> Phosphate + Deoxyinosine  (cytosol)
   Genes: MAHDIM_06510 or MAHDIM_08245